Path2Models BMID000000142303: Aflatoxin biosynthesis
Organism: Bifidobacterium animalis subsp. lactis Bi-07
1 reaction and 2 genes.
The model assigns no subsystems; reactions are grouped by the KEGG pathway of their KEGG reaction, so a group may be only a fragment of its pathway. Arrows are two-way because the pipeline did not curate directions.

reaction | equation | compartment | EC | gene rule | PMID
Acetyl-CoA:carbon-dioxide ligase (ADP-forming) | H(+) + malonyl-CoA(5-) + ADP + phosphate ⇌ acetyl-CoA(4-) + ATP + bicarbonate | intracellular | 6.4.1.2 | W91_0140 or W91_0325 | -

Genes: W91_0140, W91_0325